One subsystem of Path2Models BMID000000141313, a genome-scale metabolic model of Xanthomonas oryzae pv. oryzae (strain MAFF 311018): 7 reactions and 13 genes.
The model assigns no subsystems; reactions are grouped by the KEGG pathway of their KEGG reaction, so a group may be only a fragment of its pathway. Arrows are two-way because the pipeline did not curate directions.

1. ATP:D-glucose 6-phosphotransferase, EC 2.7.1.1, 2.7.1.2
   H(+) + beta-D-glucose 6-phosphate(2-) + ADP <=> ATP + D-glucopyranose  (intracellular)
   Genes: XOO_1688 or XOO_2192

2. 1D-myo-Inositol 3-phosphate phosphohydrolase, EC 3.1.3.25
   H2O + 1D-myo-inositol 3-phosphate(2-) <=> myo-inositol + phosphate  (intracellular)
   Genes: XOO_2556

3. dTDP-6-deoxy-L-talose:NADP+ 4-oxidoreductase, EC 1.1.1.133, 1.1.1.134
   H(+) + dTDP-4-dehydro-6-deoxy-L-mannose(2-) + NADPH <=> NADP(+) + dTDP-6-deoxy-beta-L-mannose  (intracellular)
   Genes: XOO_0723 or MetaCyc_GIX9_736_MONOMER

4. dTDP-4-dehydro-6-deoxy-D-glucose 3,5-epimerase, EC 5.1.3.13
   dTDP-4-dehydro-6-deoxy-L-mannose(2-) <=> dTDP-4-dehydro-6-deoxy-alpha-D-glucose  (intracellular)
   Genes: XOO_0722 or MetaCyc_GIX9_735_MONOMER

5. dTDPglucose 4,6-hydro-lyase, EC 4.2.1.46
   H2O + dTDP-4-dehydro-6-deoxy-alpha-D-glucose <=> dTDP-alpha-D-glucose  (intracellular)
   Genes: XOO_0720 or MetaCyc_GIX9_733_MONOMER

6. dTTP:alpha-D-glucose-1-phosphate thymidylyltransferase, EC 2.7.7.24, 2.7.7.33
   H(+) + diphosphate(3-) + dTDP-alpha-D-glucose <=> H(+) + dTTP(3-) + alpha-D-glucose 1-phosphate(2-)  (intracellular)
   Genes: XOO_0721 or MetaCyc_GIX9_734_MONOMER

7. alpha-D-Glucose 1-phosphate 1,6-phosphomutase, EC 5.4.2.2, 5.4.2.5
   beta-D-glucose 6-phosphate(2-) <=> alpha-D-glucose 1-phosphate(2-)  (intracellular)
   Genes: XOO_0465 or XOO_0725

Genes: XOO_1688, XOO_2192, XOO_2556, XOO_0723, MetaCyc_GIX9_736_MONOMER, XOO_0722, MetaCyc_GIX9_735_MONOMER, XOO_0720, MetaCyc_GIX9_733_MONOMER, XOO_0721, MetaCyc_GIX9_734_MONOMER, XOO_0465, XOO_0725

Subsystem: Streptomycin biosynthesis